# Cardiolipin Biosynthesis CL(8:0/18:2(9Z,11Z)/22:0/22:0) (SMP0241872)

Organism: Homo sapiens
Category: Metabolite Pathway / Metabolic

## Summary
Cardiolipin (CL) is an important component of the inner mitochondrial membrane where it constitutes about 20% of the total lipid composition. It is essential for the optimal function of numerous enzymes that are involved in mitochondrial energy metabolism (Wikipedia). Cardiolipin biosynthesis occurs mainly in the mitochondria, but there also exists an alternative synthesis route for CDP-diacylglycerol that takes place in the endoplasmic reticulum. This second route may supplement this pathway. All membrane-localized enzymes are coloured dark green in the image. First, dihydroxyacetone phosphate (or glycerone phosphate) from glycolysis is used by the cytosolic enzyme glycerol-3-phosphate dehydrogenase [NAD(+)] to synthesize sn-glycerol 3-phosphate. Second, the mitochondrial outer membrane enzyme glycerol-3-phosphate acyltransferase esterifies an acyl-group to the sn-1 position of sn-glycerol 3-phosphate to form 1-acyl-sn-glycerol 3-phosphate (lysophosphatidic acid or LPA). Third, the enzyme 1-acyl-sn-glycerol-3-phosphate acyltransferase converts LPA into phosphatidic acid (PA or 1,2-diacyl-sn-glycerol 3-phosphate) by esterifying an acyl-group to the sn-2 position of the glycerol backbone. PA is then transferred to the inner mitochondrial membrane to continue cardiolipin synthesis. Fourth, magnesium-dependent phosphatidate cytidylyltransferase catalyzes the conversion of PA into CDP-diacylglycerol. Fifth, CDP-diacylglycerol--glycerol-3-phosphate 3-phosphatidyltransferase synthesizes phosphatidylglycerophosphate (PGP). Sixth, phosphatidylglycerophosphatase and protein-tyrosine phosphatase dephosphorylates PGP to form phosphatidylglycerol (PG). Last, cardiolipin synthase catalyzes the synthesis of cardiolipin by transferring a phosphatidyl group from a second CDP-diacylglycerol to PG. It requires a divalent metal cation cofactor.

## Reactions among these elements
1. Dihydroxyacetone phosphate + NADH => Glycerol 3-phosphate + NAD; catalyst: Glycerol-3-phosphate dehydrogenase [NAD(+)], cytoplasmic (GPD1)
2. Octanoyl-CoA + Glycerol 3-phosphate => Coenzyme A + LysoPA(8:0/0:0); catalyst: Glycerol-3-phosphate acyltransferase (GPAM)

## Proteins
Glycerol-3-phosphate dehydrogenase [NAD(+)], cytoplasmic (GPD1, P21695); 1-Acyl-sn-glycerol-3-phosphate acyltransferase epsilon (AGPAT5, Q9NUQ2); Phosphatidate cytidylyltransferase 2 (CDS2, O95674); CDP-diacylglycerol--glycerol-3-phosphate 3-phosphatidyltransferase, mitochondrial (PGS1, Q32NB8); Phosphatidylglycerophosphatase and protein-tyrosine phosphatase 1 (PTPMT1, Q8WUK0); Cardiolipin synthase (CRLS1, Q9UJA2); Glycerol-3-phosphate acyltransferase

## Genes in the diagram
GPAM

## Metabolites
(9Z,11Z)-Octadecadienoyl-CoA; CDP-DG(22:0/22:0); Coenzyme A; Cytidine monophosphate; Cytidine triphosphate; Dihydroxyacetone phosphate; Glycerol 3-phosphate; Hydrogen Ion; LysoPA(8:0/0:0); NAD; NADH; Octanoyl-CoA; PG(16:0/16:0); Phosphate; Pyrophosphate; Water

## References
PMID 16678169, PMID 21173190, PMID 22409430, PMID 18238778, PMID 16460752, PMID 24549054, PMID 7772607, PMID 14702039, PMID 17974005